Starch and sucrose metabolism in Bacillus atrophaeus Detrick 1
Subsystem of AGORA2 Bacillus atrophaeus Detrick 1, a genome-scale metabolic model of Bacillus atrophaeus Detrick 1, version 2.01. It holds 24 reactions and 19 genes.

1. 2-Deoxy-D-glucose 6-phosphate phosphohydrolase (2DOXG6PP), EC 3.1.3.68
   2-Deoxy-D-glucose 6-phosphate + H2O ⇌ 2-deoxy-D-glucose + H+ + phosphate  (cytosol)
   Genes: WP_003327640.1

2. Alpha-Amylase, Extracellular (Strch1 -> Strch2) (AMY1e)
   8 H2O + starch, structure 1 (1,6-{7[1,4-Glc], 4[1,4-Glc]}) → 8 D-glucose + starch, structure 2 (1,6-{2[1,4-Glc], [1,4-Glc]})  (extracellular space)

3. Oligo-1, 6-Glucosidase (Strch2 ->Strch3), Extracellular (O16G2e)
   H2O + starch, structure 2 (1,6-{2[1,4-Glc], [1,4-Glc]}) → D-glucose + Maltose  (extracellular space)

4. 1,4-beta-D-Glucan glucohydrolase (BGLA), EC 3.2.1.21
   cellobiose + H2O → 2 D-glucose  (cytosol)
   Genes: BATRDET1_RS01720

5. beta-glucosidase (methyl-alpha-D-glucoside) (MADGBG), EC 3.2.1.21
   H2O + alpha-Methyl-D-glucoside ⇌ D-glucose + methanol  (cytosol)
   Genes: BATRDET1_RS01720

6. beta-glucosidase (MBDGBG), EC 3.2.1.21
   H2O + beta-Methylglucoside ⇌ D-glucose + methanol  (cytosol)
   Genes: BATRDET1_RS01720

7. Sucrose:sucrose 1F-beta-D-fructosyltransferase (S1FBFRCTSLT)
   2 Sucrose ⇌ 1F-beta-D-Fructosylsucrose + D-glucose  (cytosol)
   Genes: WP_003327146.1 or BATRDET1_RS14405

8. Maltodextrin glucosidase (dextrin) (DEXTRINASE), EC 3.2.1.20
   Dextrin + 5 H2O → 6 D-glucose  (cytosol)
   Genes: BATRDET1_RS02045

9. beta-fructofuranosidase (FFSD), EC 3.2.1.26
   H2O + Sucrose 6-phosphate → D-Fructose + D-Glucose 6-phosphate  (cytosol)

10. glycogen synthase (ADPGlc) (GLCS1), EC 2.4.1.21
   ADP alpha-D-glucoside(2-) → ADP + Glycogen + H+  (cytosol)
   Genes: BATRDET1_RS09075

11. glycogen phosphorylase (GLCP)
   Glycogen + phosphate → D-Glucose 1-phosphate  (cytosol)
   Genes: BATRDET1_RS09080 or WP_003324905.1

12. 3 phospho D glyceroyl phosphate alpha D glucose 1 phosphate 6 phosphotransferase (G16BPSi)
   3-Phospho-D-glyceroyl phosphate + D-Glucose 1-phosphate → 3-Phospho-D-glycerate + Alpha-D-Glucose 1,6-bisphosphate  (cytosol)
   Genes: BATRDET1_RS09915

13. Glucose-1-phosphate cytidylyltransferase (EC 2.7.7.33) (G1PCT)
   CTP + D-Glucose 1-phosphate + H+ ⇌ CDPglucose + Diphosphate  (cytosol)
   Genes: AAHT65_RS10875 or BATRDET1_RS04480

14. D Glucose 1 phosphate D glucose 1 phosphate 6 phosphotransferase irreversible (G1PPTi)
   2 D-Glucose 1-phosphate + H+ → Alpha-D-Glucose 1,6-bisphosphate + D-glucose  (cytosol)
   Genes: WP_003325672.1

15. Isomaltose 6-alpha-D-glucanohydrolase (ISOMALT), EC 3.2.1.10
   H2O + Isomaltose, Brachiose → 2 D-glucose  (cytosol)
   Genes: BATRDET1_RS02045

16. maltose-6-phosphate hydrolase (MALT6PH), EC 3.2.1.122
   H2O + Maltose 6-phosphate → D-Glucose 6-phosphate + D-glucose  (cytosol)
   Genes: BATRDET1_RS08750

17. Maltodextrin glucosidase (maltoheptaose) (MLTG5), EC 3.2.1.1
   H2O + maltoheptaose → D-glucose + Maltohexaose  (cytosol)
   Genes: BATRDET1_RS02045

18. Maltodextrin glucosidase (maltohexaose) (MLTG4), EC 3.2.1.1
   H2O + Maltohexaose → D-glucose + maltopentaose  (cytosol)
   Genes: BATRDET1_RS02045

19. Maltodextrin glucosidase (maltopentaose) (MLTG3), EC 3.2.1.1
   H2O + maltopentaose → D-glucose + Maltotetraose  (cytosol)
   Genes: BATRDET1_RS02045

20. Maltodextrin glucosidase (maltotetraose) (MLTG2), EC 3.2.1.1
   H2O + Maltotetraose → D-glucose + maltotriose  (cytosol)
   Genes: BATRDET1_RS02045

21. Maltodextrin Glucosidase (Maltotriose) (MLTG1), EC 3.2.1.20
   H2O + maltotriose → D-glucose + Maltose  (cytosol)
   Genes: BATRDET1_RS02045

22. Alpha-Glucosidase (MALT), EC 3.2.1.20
   H2O + Maltose → 2 D-glucose  (cytosol)
   Genes: BATRDET1_RS02045 or (WP_003327201.1 or WP_003328000.1 or BATRDET1_RS13415)

23. maltose O-acetyltransferase (MALTATr), EC 2.3.1.79
   Acetyl-CoA + Maltose ⇌ Acetyl-maltose + CoA  (cytosol)
   Genes: WP_003326430.1 or BATRDET1_RS02800

24. trehalose-6-phosphate hydrolase (TRE6PH), EC 3.2.1.93
   H2O + alpha,alpha-Trehalose 6-phosphate → D-Glucose 6-phosphate + D-glucose  (cytosol)
   Genes: BATRDET1_RS08550